Glycerophospholipid metabolism in Acinetobacter calcoaceticus DSM 30006 CIP 81 8 (part 1 of 2)
Subsystem of AGORA2 Acinetobacter calcoaceticus DSM 30006 CIP 81 8, a genome-scale metabolic model of Acinetobacter calcoaceticus DSM 30006 CIP 81 8, version 2.01. It holds 182 reactions and 27 genes.

1. 14-methyl-hexa-decanoyl-ACP[acyl-carrier-protein] transferase, EC 2.3.1.180
   14-methyl-hexa-decanoyl-ACP + CoA <-> acyl carrier protein + fa12coa,Anteiso-C17:0 CoA Anteisoheptadecanoyl-CoA  (cytosol)
   Genes: F936_RS11930 or F936_RS15300

2. 2-methylbutanoyl-CoA[acyl-carrier-protein] transferase, EC 2.3.1.180
   2-methylbutanoyl-CoA(4-) + acyl carrier protein <-> 2-methylbutanoyl-ACP,2-methylbutyryl-ACP + CoA  (cytosol)
   Genes: F936_RS15300 or F936_RS11930

3. 12-methyl-tetra-decanoyl-ACP[acyl-carrier-protein] transferase, EC 2.3.1.180
   12-methyl-tetra-decanoyl-ACP + CoA <-> acyl carrier protein + fa4coa,Anteiso-C15:0 CoA Anteisopentadecanoyl-CoA  (cytosol)
   Genes: F936_RS15300 or F936_RS11930

4. 2-methylpropionyl-CoA[acyl-carrier-protein] transferase, EC 2.3.1.180
   acyl carrier protein + isobutyryl-CoA(4-) <-> 2-methylpropionyl-ACP,isobutyryl-ACP + CoA  (cytosol)
   Genes: F936_RS15300 or F936_RS11930

5. 14-methyl-pentadecanoyl-ACP[acyl-carrier-protein] transferase, EC 2.3.1.180
   14-methyl-pentadecanoyl-ACP + CoA <-> acyl carrier protein + fa6coa,Iso-C16:0 CoA Isohexadecanoyl-CoA  (cytosol)
   Genes: F936_RS15300 or F936_RS11930

6. 15-methyl-hexa-decanoyl-ACP[acyl-carrier-protein] transferase, EC 2.3.1.180
   15-methyl-hexa-decanoyl-ACP + CoA <-> acyl carrier protein + fa11coa, Iso-C17:0 CoA Isoheptadecanoyl-CoA  (cytosol)
   Genes: F936_RS11930 or F936_RS15300

7. 13-methyl-tetra-decanoyl-ACP[acyl-carrier-protein] transferase, EC 2.3.1.180
   13-methyl-tetra-decanoyl-ACP + CoA <-> acyl carrier protein + fa3coa,Iso-C15:0 CoA Isopentadecanoyl-CoA  (cytosol)
   Genes: F936_RS11930 or F936_RS15300

8. 12-methyl-tridecanoyl-ACP[acyl-carrier-protein] transferase, EC 2.3.1.180
   12-methyl-tridecanoyl-ACP + CoA <-> acyl carrier protein + fa1coa,Iso-C14:0 CoA Isotetradecanoyl-CoA  (cytosol)
   Genes: F936_RS11930 or F936_RS15300

9. 3-methylbutanoyl-CoA[acyl-carrier-protein] transferase, EC 2.3.1.180
   acyl carrier protein + Isovaleryl-CoA <-> 3-methylbutanoyl-ACP,isovaleryl-ACP + CoA  (cytosol)
   Genes: F936_RS11930 or F936_RS15300

10. hexadecanoyl-ACP[acyl-carrier-protein] transferase, EC 2.3.1.180
   CoA + Palmitoyl-ACP (n-C16:0ACP) <-> acyl carrier protein + Palmitoyl-CoA (n-C16:0CoA)  (cytosol)
   Genes: F936_RS15300 or F936_RS11930

11. stearyl-ACP[acyl-carrier-protein] transferase, EC 2.3.1.180
   CoA + Octadecanoyl-ACP (n-C18:0ACP) <-> acyl carrier protein + Stearoyl-CoA (n-C18:0CoA)  (cytosol)
   Genes: F936_RS11930 or F936_RS15300

12. tetradecanoyl-ACP[acyl-carrier-protein] transferase, EC 2.3.1.180
   CoA + Myristoyl-ACP (n-C14:0ACP) <-> acyl carrier protein + Tetradecanoyl-CoA (n-C14:0CoA)  (cytosol)
   Genes: F936_RS11930 or F936_RS15300

13. myristoyl-1-acylglycerol-3-phosphate O-acyltransferase, EC 2.3.1.51
   1-tetradecanoyl-sn-glycerol 3-phosphate + Tetradecanoyl-CoA (n-C14:0CoA) -> CoA + 1,2-ditetradecanoyl-sn-glycerol 3-phosphate  (cytosol)
   Genes: F936_RS02405 or F936_RS17590

14. CDP-diacylglycerol synthetase (n-C14:0), EC 2.7.7.41
   CTP + H+ + 1,2-ditetradecanoyl-sn-glycerol 3-phosphate -> CDP-1,2-ditetradecanoylglycerol + Diphosphate  (cytosol)
   Genes: F936_RS08445

15. Phosphatidylglycerol synthase (n-C14:0), EC 2.7.8.5
   CDP-1,2-ditetradecanoylglycerol + Glycerol 3-phosphate -> CMP + H+ + Phosphatidylglycerophosphate (ditetradecanoyl, n-C14:0)  (cytosol)
   Genes: F936_RS04105

16. phosphatidylglycerol phosphate phosphatase (n-C14:0), EC 3.1.3.27
   H2O + Phosphatidylglycerophosphate (ditetradecanoyl, n-C14:0) -> Phosphatidylglycerol (ditetradecanoyl, n-C14:0) + phosphate  (cytosol)
   Genes: F936_RS02020

17. myristoyl-cardiolipin synthase, EC 2.7.8.-
   2 Phosphatidylglycerol (ditetradecanoyl, n-C14:0) <-> cardiolipin (tetratetradecanoyl, n-C14:0) + Glycerol  (cytosol)
   Genes: F936_RS02400 or F936_RS09900

18. palmitoyl-cardiolipin synthase, EC 2.7.8.-
   2 Phosphatidylglycerol (dihexadecanoyl, n-C16:0) <-> cardiolipin (tetrahexadecanoyl, n-C16:0) + Glycerol  (cytosol)
   Genes: F936_RS02400 or F936_RS09900

19. stearoyl-cardiolipin synthase, EC 2.7.8.-
   2 Phosphatidylglycerol (dioctadecanoyl, n-C18:0) <-> cardiolipin (tetraoctadecanoyl, n-C18:0) + Glycerol  (cytosol)
   Genes: F936_RS02400 or F936_RS09900

20. anteisopentadecanoyl-cardiolipin synthase, EC 2.7.8.-
   2 Phosphatidylglycerol (12-methyl-tetradecanoyl, anteiso-C15) <-> cardiolipin (12-methyl-tetradecanoyl, anteiso-C15) + Glycerol  (cytosol)
   Genes: F936_RS09900 or F936_RS02400

21. anteisoheptadecanoyl-cardiolipin synthase, EC 2.7.8.-
   2 Phosphatidylglycerol (14-methyl-hexadecanoyl, anteiso-C17) <-> cardiolipin (14-methyl-hexadecanoyl, anteiso-C17) + Glycerol  (cytosol)
   Genes: F936_RS09900 or F936_RS02400

22. isotetradecanoyl-cardiolipin synthase, EC 2.7.8.-
   2 Phosphatidylglycerol (12-methyltridecanoyl, iso-C14) <-> cardiolipin (12-methyl-tridecanoyl, iso-C14) + Glycerol  (cytosol)
   Genes: F936_RS02400 or F936_RS09900

23. isopentadecanoyl-cardiolipin synthase, EC 2.7.8.-
   2 Phosphatidylglycerol (13-methyltetradecanoyl, iso-C15) <-> cardiolipin (13-methyl-tetradecanoyl, iso-C15) + Glycerol  (cytosol)
   Genes: F936_RS09900 or F936_RS02400

24. isohexadecanoyl-cardiolipin synthase, EC 2.7.8.-
   2 Phosphatidylglycerol (14-methylpentadecanoyl, iso-C16) <-> cardiolipin (14-methyl-pentadecanoyl, iso-C16) + Glycerol  (cytosol)
   Genes: F936_RS09900 or F936_RS02400

25. isoheptadecanoyl-cardiolipin synthase, EC 2.7.8.-
   2 Phosphatidylglycerol (15-methyl-hexadecanoyl, iso-C17) <-> cardiolipin (15-methyl-hexadecanoyl, iso-C17) + Glycerol  (cytosol)
   Genes: F936_RS02400 or F936_RS09900

26. Glycerol Kinase, EC 2.7.1.30
   ATP + Glycerol -> ADP + Glycerol 3-phosphate + H+  (cytosol)
   Genes: F936_RS05125

27. glycerol-3-phosphate acyltransferase (C12:0), EC 2.3.1.15
   Dodecanoyl-ACP (n-C12:0ACP) + Glycerol 3-phosphate -> 1-acyl-sn-glycerol 3-phosphate(2-) + acyl carrier protein  (cytosol)
   Genes: F936_RS00380

28. 1-tetradecanoyl-sn-glycerol 3-phosphate O-acyltransferase (n-C12:0), EC 2.3.1.51
   1-acyl-sn-glycerol 3-phosphate(2-) + Dodecanoyl-ACP (n-C12:0ACP) -> acyl carrier protein + 1,2-didodecanoyl-sn-glycerol 3-phosphate  (cytosol)
   Genes: F936_RS02405 or F936_RS17590

29. CDP-diacylglycerol synthetase (n-C12:0), EC 2.7.7.41
   CTP + H+ + 1,2-didodecanoyl-sn-glycerol 3-phosphate -> CDP-1,2-didodecanoylglycerol + Diphosphate  (cytosol)
   Genes: F936_RS08445

30. Phosphatidylglycerol synthase (n-C12:0), EC 2.7.8.5
   CDP-1,2-didodecanoylglycerol + Glycerol 3-phosphate -> CMP + H+ + Phosphatidylglycerophosphate (didodecanoyl, n-C12:0)  (cytosol)
   Genes: F936_RS04105

31. phosphatidylglycerol phosphate phosphatase (n-C14:0), EC 3.1.3.27
   H2O + Phosphatidylglycerophosphate (didodecanoyl, n-C12:0) -> Phosphatidylglycerol (didodecanoyl, n-C12:0) + phosphate  (cytosol)
   Genes: F936_RS02020

32. Phosphatidylserine syntase (n-C12:0), EC 2.7.8.8
   CDP-1,2-didodecanoylglycerol + L-serine -> CMP + H+ + phosphatidylserine (didodecanoyl, n-C12:0)  (cytosol)
   Genes: F936_RS00010

33. Phosphatidylserine decarboxylase (n-C12:0), EC 4.1.1.65
   H+ + phosphatidylserine (didodecanoyl, n-C12:0) -> CO2 + phosphatidylethanolamine (didodecanoyl, n-C12:0)  (cytosol)
   Genes: F936_RS01955

34. Lysophospholipase L1 (2-acylglycerophosphotidate, n-C12:0), EC 3.1.1.5
   1-acyl-sn-glycerol 3-phosphate(2-) + H2O -> laurate + Glycerol 3-phosphate + H+  (cytosol)
   Genes: F936_RS12650 or F936_RS06600 or F936_RS08110 or F936_RS06390 or F936_RS07800

35. glycerol-3-phosphate acyltransferase (C14:0), EC 2.3.1.15
   Glycerol 3-phosphate + Myristoyl-ACP (n-C14:0ACP) -> 1-tetradecanoyl-sn-glycerol 3-phosphate + acyl carrier protein  (cytosol)
   Genes: F936_RS00380

36. 1-tetradecanoyl-sn-glycerol 3-phosphate O-acyltransferase (n-C14:0), EC 2.3.1.51
   1-tetradecanoyl-sn-glycerol 3-phosphate + Myristoyl-ACP (n-C14:0ACP) -> acyl carrier protein + 1,2-ditetradecanoyl-sn-glycerol 3-phosphate  (cytosol)
   Genes: F936_RS02405 or F936_RS17590

37. Lysophospholipase L1 (2-acylglycerophosphotidate, n-C14:0), EC 3.1.1.5
   1-tetradecanoyl-sn-glycerol 3-phosphate + H2O -> Glycerol 3-phosphate + H+ + tetradecanoate (n-C14:0)  (cytosol)
   Genes: F936_RS06390 or F936_RS08110 or F936_RS06600 or F936_RS07800 or F936_RS12650

38. glycerol-3-phosphate acyltransferase (C14:1), EC 2.3.1.15
   Glycerol 3-phosphate + cis-tetradec-7-enoyl-[acyl-carrier protein] (n-C14:1) -> 1-tetradec-7-enoyl-sn-glycerol 3-phosphate + acyl carrier protein  (cytosol)
   Genes: F936_RS00380

39. 1-tetradec-7-enoyl-sn-glycerol 3-phosphate O-acyltransferase (n-C14:1), EC 2.3.1.51
   1-tetradec-7-enoyl-sn-glycerol 3-phosphate + cis-tetradec-7-enoyl-[acyl-carrier protein] (n-C14:1) -> acyl carrier protein + 1,2-ditetradec-7-enoyl-sn-glycerol 3-phosphate  (cytosol)
   Genes: F936_RS02405 or F936_RS17590

40. CDP-diacylglycerol synthetase (n-C14:1), EC 2.7.7.41
   CTP + H+ + 1,2-ditetradec-7-enoyl-sn-glycerol 3-phosphate -> CDP-1,2-ditetradec-7-enoylglycerol + Diphosphate  (cytosol)
   Genes: F936_RS08445

41. Phosphatidylglycerol synthase (n-C14:1), EC 2.7.8.5
   CDP-1,2-ditetradec-7-enoylglycerol + Glycerol 3-phosphate -> CMP + H+ + Phosphatidylglycerophosphate (ditetradec-7-enoyl, n-C14:1)  (cytosol)
   Genes: F936_RS04105

42. phosphatidylglycerol phosphate phosphatase (n-C14:1), EC 3.1.3.27
   H2O + Phosphatidylglycerophosphate (ditetradec-7-enoyl, n-C14:1) -> Phosphatidylglycerol (ditetradec-7-enoyl, n-C14:1) + phosphate  (cytosol)
   Genes: F936_RS02020

43. Phosphatidylserine syntase (n-C14:1), EC 2.7.8.8
   CDP-1,2-ditetradec-7-enoylglycerol + L-serine -> CMP + H+ + phosphatidylserine (ditetradec-7-enoyl, n-C14:1)  (cytosol)
   Genes: F936_RS00010

44. Phosphatidylserine decarboxylase (n-C14:1), EC 4.1.1.65
   H+ + phosphatidylserine (ditetradec-7-enoyl, n-C14:1) -> CO2 + phosphatidylethanolamine (ditetradec-7-enoyl, n-C14:1)  (cytosol)
   Genes: F936_RS01955

45. Lysophospholipase L1 (2-acylglycerophosphotidate, n-C14:1), EC 3.1.1.5
   1-tetradec-7-enoyl-sn-glycerol 3-phosphate + H2O -> Glycerol 3-phosphate + H+ + tetradecenoate (n-C14:1)  (cytosol)
   Genes: F936_RS12650 or F936_RS08110 or F936_RS06390 or F936_RS06600 or F936_RS07800

46. glycerol-3-phosphate acyltransferase (C16:0), EC 2.3.1.15
   Glycerol 3-phosphate + Palmitoyl-ACP (n-C16:0ACP) -> 1-hexadecanoyl-sn-glycerol 3-phosphate + acyl carrier protein  (cytosol)
   Genes: F936_RS00380

47. palmitoyl-1-acylglycerol-3-phosphate O-acyltransferase, EC 2.3.1.51
   1-hexadecanoyl-sn-glycerol 3-phosphate + Palmitoyl-CoA (n-C16:0CoA) -> CoA + 1,2-dihexadecanoyl-sn-glycerol 3-phosphate  (cytosol)
   Genes: F936_RS17590 or F936_RS02405

48. CDP-diacylglycerol synthetase (n-C16:0), EC 2.7.7.41
   CTP + H+ + 1,2-dihexadecanoyl-sn-glycerol 3-phosphate -> CDP-1,2-dihexadecanoylglycerol + Diphosphate  (cytosol)
   Genes: F936_RS08445

49. Phosphatidylglycerol synthase (n-C16:0), EC 2.7.8.5
   CDP-1,2-dihexadecanoylglycerol + Glycerol 3-phosphate -> CMP + H+ + Phosphatidylglycerophosphate (dihexadecanoyl, n-C16:0)  (cytosol)
   Genes: F936_RS04105

50. phosphatidylglycerol phosphate phosphatase (n-C16:0), EC 3.1.3.27
   H2O + Phosphatidylglycerophosphate (dihexadecanoyl, n-C16:0) -> Phosphatidylglycerol (dihexadecanoyl, n-C16:0) + phosphate  (cytosol)
   Genes: F936_RS02020

51. Phosphatidylserine syntase (n-C16:0), EC 2.7.8.8
   CDP-1,2-dihexadecanoylglycerol + L-serine -> CMP + H+ + phosphatidylserine (dihexadecanoyl, n-C16:0)  (cytosol)
   Genes: F936_RS00010

52. Phosphatidylserine decarboxylase (n-C16:0), EC 4.1.1.65
   H+ + phosphatidylserine (dihexadecanoyl, n-C16:0) -> CO2 + phosphatidylethanolamine (dihexadecanoyl, n-C16:0)  (cytosol)
   Genes: F936_RS01955

53. 1-hexadecanoyl-sn-glycerol 3-phosphate O-acyltransferase (n-C16:0), EC 2.3.1.51
   1-hexadecanoyl-sn-glycerol 3-phosphate + Palmitoyl-ACP (n-C16:0ACP) -> acyl carrier protein + 1,2-dihexadecanoyl-sn-glycerol 3-phosphate  (cytosol)
   Genes: F936_RS02405 or F936_RS17590

54. Lysophospholipase L1 (2-acylglycerophosphotidate, n-C16:0), EC 3.1.1.5
   1-hexadecanoyl-sn-glycerol 3-phosphate + H2O -> Glycerol 3-phosphate + H+ + Hexadecanoate (n-C16:0)  (cytosol)
   Genes: F936_RS06600 or F936_RS08110 or F936_RS06390 or F936_RS07800 or F936_RS12650

55. glycerol-3-phosphate acyltransferase (C16:1), EC 2.3.1.15
   Glycerol 3-phosphate + cis-hexadec-9-enoyl-[acyl-carrier protein] (n-C16:1) -> 1-hexadec-9-enoyl-sn-glycerol 3-phosphate + acyl carrier protein  (cytosol)
   Genes: F936_RS00380

56. 1-hexadec-7-enoyl-sn-glycerol 3-phosphate O-acyltransferase (n-C16:1), EC 2.3.1.51
   1-hexadec-9-enoyl-sn-glycerol 3-phosphate + cis-hexadec-9-enoyl-[acyl-carrier protein] (n-C16:1) -> acyl carrier protein + 1,2-dihexadec-9-enoyl-sn-glycerol 3-phosphate  (cytosol)
   Genes: F936_RS17590 or F936_RS02405

57. CDP-diacylglycerol synthetase (n-C16:1), EC 2.7.7.41
   CTP + H+ + 1,2-dihexadec-9-enoyl-sn-glycerol 3-phosphate -> CDP-1,2-dihexadec-9-enoylglycerol + Diphosphate  (cytosol)
   Genes: F936_RS08445

58. Phosphatidylglycerol synthase (n-C16:1), EC 2.7.8.5
   CDP-1,2-dihexadec-9-enoylglycerol + Glycerol 3-phosphate -> CMP + H+ + Phosphatidylglycerophosphate (dihexadec-9-enoyl, n-C16:1)  (cytosol)
   Genes: F936_RS04105

59. phosphatidylglycerol phosphate phosphatase (n-C16:1), EC 3.1.3.27
   H2O + Phosphatidylglycerophosphate (dihexadec-9-enoyl, n-C16:1) -> Phosphatidylglycerol (dihexadec-9-enoyl, n-C16:1) + phosphate  (cytosol)
   Genes: F936_RS02020

60. Phosphatidylserine syntase (n-C16:1), EC 2.7.8.8
   CDP-1,2-dihexadec-9-enoylglycerol + L-serine -> CMP + H+ + phosphatidylserine (dihexadec-9-enoyl, n-C16:1)  (cytosol)
   Genes: F936_RS00010

61. Phosphatidylserine decarboxylase (n-C16:1), EC 4.1.1.65
   H+ + phosphatidylserine (dihexadec-9-enoyl, n-C16:1) -> CO2 + phosphatidylethanolamine (dihexadec-9enoyl, n-C16:1)  (cytosol)
   Genes: F936_RS01955

62. Lysophospholipase L1 (2-acylglycerophosphotidate, n-C16:1), EC 3.1.1.5
   1-hexadec-9-enoyl-sn-glycerol 3-phosphate + H2O -> Glycerol 3-phosphate + H+ + Hexadecenoate (n-C16:1)  (cytosol)
   Genes: F936_RS07800 or F936_RS08110 or F936_RS06390 or F936_RS06600 or F936_RS12650

63. glycerol-3-phosphate acyltransferase (C18:0), EC 2.3.1.15
   Glycerol 3-phosphate + Octadecanoyl-ACP (n-C18:0ACP) -> 1-octadecanoyl-sn-glycerol 3-phosphate + acyl carrier protein  (cytosol)
   Genes: F936_RS00380

64. stearoyl-1-acylglycerol-3-phosphate O-acyltransferase, EC 2.3.1.51
   1-octadecanoyl-sn-glycerol 3-phosphate + Stearoyl-CoA (n-C18:0CoA) -> CoA + 1,2-dioctadecanoyl-sn-glycerol 3-phosphate  (cytosol)
   Genes: F936_RS17590 or F936_RS02405

65. CDP-diacylglycerol synthetase (n-C18:0), EC 2.7.7.41
   CTP + H+ + 1,2-dioctadecanoyl-sn-glycerol 3-phosphate -> CDP-1,2-dioctadecanoylglycerol + Diphosphate  (cytosol)
   Genes: F936_RS08445

66. Phosphatidylglycerol synthase (n-C18:0), EC 2.7.8.5
   CDP-1,2-dioctadecanoylglycerol + Glycerol 3-phosphate -> CMP + H+ + Phosphatidylglycerophosphate (dioctadecanoyl, n-C18:0)  (cytosol)
   Genes: F936_RS04105

67. phosphatidylglycerol phosphate phosphatase (n-C18:0), EC 3.1.3.27
   H2O + Phosphatidylglycerophosphate (dioctadecanoyl, n-C18:0) -> Phosphatidylglycerol (dioctadecanoyl, n-C18:0) + phosphate  (cytosol)
   Genes: F936_RS02020

68. Phosphatidylserine syntase (n-C18:0), EC 2.7.8.8
   CDP-1,2-dioctadecanoylglycerol + L-serine -> CMP + H+ + phosphatidylserine (dioctadecanoyl, n-C18:0)  (cytosol)
   Genes: F936_RS00010

69. Phosphatidylserine decarboxylase (n-C18:0), EC 4.1.1.65
   H+ + phosphatidylserine (dioctadecanoyl, n-C18:0) -> CO2 + phosphatidylethanolamine (dioctadecanoyl, n-C18:0)  (cytosol)
   Genes: F936_RS01955

70. 1-octadecanoyl-sn-glycerol 3-phosphate O-acyltransferase (n-C18:0), EC 2.3.1.51
   1-octadecanoyl-sn-glycerol 3-phosphate + Octadecanoyl-ACP (n-C18:0ACP) -> acyl carrier protein + 1,2-dioctadecanoyl-sn-glycerol 3-phosphate  (cytosol)
   Genes: F936_RS17590 or F936_RS02405

71. Lysophospholipase L1 (2-acylglycerophosphotidate, n-C18:0), EC 3.1.1.5
   1-octadecanoyl-sn-glycerol 3-phosphate + H2O -> Glycerol 3-phosphate + H+ + octadecanoate (n-C18:0)  (cytosol)
   Genes: F936_RS07800 or F936_RS06600 or F936_RS06390 or F936_RS08110 or F936_RS12650

72. glycerol-3-phosphate acyltransferase (C18:1), EC 2.3.1.15
   Glycerol 3-phosphate + cis-octadec-11-enoyl-[acyl-carrier protein] (n-C18:1) -> 1-octadec-11-enoyl-sn-glycerol 3-phosphate + acyl carrier protein  (cytosol)
   Genes: F936_RS00380

73. 1-octadec-7-enoyl-sn-glycerol 3-phosphate O-acyltransferase (n-C18:1), EC 2.3.1.51
   1-octadec-11-enoyl-sn-glycerol 3-phosphate + cis-octadec-11-enoyl-[acyl-carrier protein] (n-C18:1) -> acyl carrier protein + 1,2-dioctadec-11-enoyl-sn-glycerol 3-phosphate  (cytosol)
   Genes: F936_RS17590 or F936_RS02405

74. CDP-diacylglycerol synthetase (n-C18:1), EC 2.7.7.41
   CTP + H+ + 1,2-dioctadec-11-enoyl-sn-glycerol 3-phosphate -> CDP-1,2-dioctadec-11-enoylglycerol + Diphosphate  (cytosol)
   Genes: F936_RS08445

75. Phosphatidylglycerol synthase (n-C18:1), EC 2.7.8.5
   CDP-1,2-dioctadec-11-enoylglycerol + Glycerol 3-phosphate -> CMP + H+ + Phosphatidylglycerophosphate (dioctadec-11-enoyl, n-C18:1)  (cytosol)
   Genes: F936_RS04105

76. phosphatidylglycerol phosphate phosphatase (n-C18:1), EC 3.1.3.27
   H2O + Phosphatidylglycerophosphate (dioctadec-11-enoyl, n-C18:1) -> Phosphatidylglycerol (dioctadec-11-enoyl, n-C18:1) + phosphate  (cytosol)
   Genes: F936_RS02020

77. Phosphatidylserine syntase (n-C18:1), EC 2.7.8.8
   CDP-1,2-dioctadec-11-enoylglycerol + L-serine -> CMP + H+ + phosphatidylserine (dioctadec-11-enoyl, n-C18:1)  (cytosol)
   Genes: F936_RS00010

78. Phosphatidylserine decarboxylase (n-C18:1), EC 4.1.1.65
   H+ + phosphatidylserine (dioctadec-11-enoyl, n-C18:1) -> CO2 + phosphatidylethanolamine (dioctadec-11-enoyl, n-C18:1)  (cytosol)
   Genes: F936_RS01955

79. Lysophospholipase L1 (2-acylglycerophosphotidate, n-C18:1), EC 3.1.1.5
   1-octadec-11-enoyl-sn-glycerol 3-phosphate + H2O -> Glycerol 3-phosphate + H+ + octadecenoate (n-C18:1)  (cytosol)
   Genes: F936_RS12650 or F936_RS06390 or F936_RS08110 or F936_RS06600 or F936_RS07800

80. anteisopentadecanoyl-glycerol-3-phosphate O-acyltransferase, EC 2.3.1.15
   fa4coa,Anteiso-C15:0 CoA Anteisopentadecanoyl-CoA + Glycerol 3-phosphate + H+ -> 1-anteisopentadecanoyl-sn-glycerol 3-phosphate (12-methyl-tetradecanoyl, anteiso-C15) + CoA  (cytosol)
   Genes: F936_RS00380

81. anteisopentadecanoyl-1-acylglycerol-3-phosphate O-acyltransferase, EC 2.3.1.51
   1-anteisopentadecanoyl-sn-glycerol 3-phosphate (12-methyl-tetradecanoyl, anteiso-C15) + fa4coa,Anteiso-C15:0 CoA Anteisopentadecanoyl-CoA -> CoA + H+ + 1,2-dianteisopentadecanoyl-sn-glycerol 3-phosphate (12-methyl-tetradecanoyl, anteiso-C15)  (cytosol)
   Genes: F936_RS17590 or F936_RS02405

82. anteisopentadecanoyl-phosphatidate cytidylyltransferase, EC 2.7.7.41
   CTP + H+ + 1,2-dianteisopentadecanoyl-sn-glycerol 3-phosphate (12-methyl-tetradecanoyl, anteiso-C15) -> CDP-1,2-dianteisopentadecanoylglycerol (12-methyl-tetradecanoyl, anteiso-C15) + Diphosphate  (cytosol)
   Genes: F936_RS08445

83. anteisopentadecanoyl-CDPdiacylglycerolsn-glycerol-3-phosphate 3-phosphatidyltransferase, EC 2.7.8.5
   CDP-1,2-dianteisopentadecanoylglycerol (12-methyl-tetradecanoyl, anteiso-C15) + Glycerol 3-phosphate -> CMP + H+ + Phosphatidylglycerophosphate (12-methyl-tetradecanoyl, anteiso-C15)  (cytosol)
   Genes: F936_RS04105

84. anteisopentadecanoyl-Phosphatidylglycerophosphate phosphohydrolase, EC 3.1.3.27
   H2O + Phosphatidylglycerophosphate (12-methyl-tetradecanoyl, anteiso-C15) -> Phosphatidylglycerol (12-methyl-tetradecanoyl, anteiso-C15) + phosphate  (cytosol)
   Genes: F936_RS02020

85. anteisopentadecanoyl-CDPdiacylglycerol-serine O-phosphatidyltransferase, EC 2.7.8.8
   CDP-1,2-dianteisopentadecanoylglycerol (12-methyl-tetradecanoyl, anteiso-C15) + L-serine -> CMP + H+ + Phosphatidylserine (12-methyl-tetradecanoyl, anteiso-C15)  (cytosol)
   Genes: F936_RS00010

86. anteisopentadecanoyl-phosphatidylserine decarboxylase, EC 4.1.1.65
   H+ + Phosphatidylserine (12-methyl-tetradecanoyl, anteiso-C15) -> CO2 + Phosphatidylethanolamine (12-methyl-tetradecanoyl, anteiso-C15)  (cytosol)
   Genes: F936_RS01955

87. anteisoheptadecanoyl-glycerol-3-phosphate O-acyltransferase, EC 2.3.1.15
   fa12coa,Anteiso-C17:0 CoA Anteisoheptadecanoyl-CoA + Glycerol 3-phosphate -> 1-anteisoheptadecanoyl-sn-glycerol 3-phosphate (14-methyl-hexadecanoyl, anteiso-C17) + CoA  (cytosol)
   Genes: F936_RS00380

88. anteisoheptadecanoyl-1-acylglycerol-3-phosphate O-acyltransferase, EC 2.3.1.51
   1-anteisoheptadecanoyl-sn-glycerol 3-phosphate (14-methyl-hexadecanoyl, anteiso-C17) + fa12coa,Anteiso-C17:0 CoA Anteisoheptadecanoyl-CoA -> CoA + 1,2-dianteisoheptadecanoyl-sn-glycerol 3-phosphate (14-methyl-hexadecanoyl, anteiso-C17)  (cytosol)
   Genes: F936_RS02405 or F936_RS17590

89. anteisoheptadecanoyl-phosphatidate cytidylyltransferase, EC 2.7.7.41
   CTP + H+ + 1,2-dianteisoheptadecanoyl-sn-glycerol 3-phosphate (14-methyl-hexadecanoyl, anteiso-C17) -> CDP-1,2-dianteisoheptadecanoylglycerol (14-methyl-hexadecanoyl, anteiso-C17) + Diphosphate  (cytosol)
   Genes: F936_RS08445

90. anteisoheptadecanoyl-CDPdiacylglycerolsn-glycerol-3-phosphate 3-phosphatidyltransferase, EC 2.7.8.5
   CDP-1,2-dianteisoheptadecanoylglycerol (14-methyl-hexadecanoyl, anteiso-C17) + Glycerol 3-phosphate -> CMP + H+ + Phosphatidylglycerophosphate (14-methyl-hexadecanoyl, anteiso-C17)  (cytosol)
   Genes: F936_RS04105

91. anteisoheptadecanoyl-Phosphatidylglycerophosphate phosphohydrolase, EC 3.1.3.27
   H2O + Phosphatidylglycerophosphate (14-methyl-hexadecanoyl, anteiso-C17) -> Phosphatidylglycerol (14-methyl-hexadecanoyl, anteiso-C17) + phosphate  (cytosol)
   Genes: F936_RS02020

92. anteisoheptadecanoyl-CDPdiacylglycerol-serine O-phosphatidyltransferase, EC 2.7.8.8
   CDP-1,2-dianteisoheptadecanoylglycerol (14-methyl-hexadecanoyl, anteiso-C17) + L-serine -> CMP + H+ + Phosphatidylserine (14-methyl-hexadecanoyl, anteiso-C17)  (cytosol)
   Genes: F936_RS00010

93. anteisoheptadecanoyl-phosphatidylserine decarboxylase, EC 4.1.1.65
   H+ + Phosphatidylserine (14-methyl-hexadecanoyl, anteiso-C17) -> CO2 + Phosphatidylethanolamine (14-methyl-hexadecanoyl, anteiso-C17)  (cytosol)
   Genes: F936_RS01955

94. isotetradecanoyl-glycerol-3-phosphate O-acyltransferase, EC 2.3.1.15
   Glycerol 3-phosphate + H+ + fa1coa,Iso-C14:0 CoA Isotetradecanoyl-CoA -> 1-isotetradecanoyl-sn-glycerol 3-phosphate (12-methyl-tridecanoyl, iso-C14) + CoA  (cytosol)
   Genes: F936_RS00380

95. isotetradecanoyl-1-acylglycerol-3-phosphate O-acyltransferase, EC 2.3.1.51
   1-isotetradecanoyl-sn-glycerol 3-phosphate (12-methyl-tridecanoyl, iso-C14) + fa1coa,Iso-C14:0 CoA Isotetradecanoyl-CoA -> CoA + H+ + 1,2-diisotetradecanoyl-sn-glycerol 3-phosphate (12-methyl-tridecanoyl, iso-C14)  (cytosol)
   Genes: F936_RS02405 or F936_RS17590